Inositol phosphate metabolism in an organism that the file does not name (part 1 of 2)
Subsystem of ecModel_batch_improved (Yeast-Species-GEMs, ec_yHMPu5000034710_Kluyveromyces_dobzhanskii_GEM), a genome-scale metabolic model of an organism that the file does not name. It holds 184 reactions and 16 genes.

- D-glucose 6-phosphate -> 1D-myo-inositol 1-phosphate in the cytoplasm. myo-inositol-1-phosphate synthase (EC 5.5.1.4), encoded by A0A0A8L700_9SACH.
- 1-phosphatidyl-1D-myo-inositol (1-16:0, 2-16:1) + ATP -> H+ + ADP + 1-phosphatidyl-1D-myo-inositol 4-phosphate (1-16:0, 2-16:1) in the vacuolar membrane. phosphatidylinositol 4-kinase (1-16:0, 2-16:1), vacuolar membrane (EC 2.7.1.67), encoded by A0A0A8LCX4_9SACH.
- ATP + 1-phosphatidyl-1D-myo-inositol (1-16:1, 2-16:1) -> H+ + ADP + 1-phosphatidyl-1D-myo-inositol 4-phosphate (1-16:1, 2-16:1) in the vacuolar membrane. phosphatidylinositol 4-kinase (1-16:1, 2-16:1), vacuolar membrane (EC 2.7.1.67), encoded by A0A0A8LCX4_9SACH.
- ATP + 1-phosphatidyl-1D-myo-inositol (1-18:0, 2-16:1) -> H+ + ADP + 1-phosphatidyl-1D-myo-inositol 4-phosphate (1-18:0, 2-16:1) in the vacuolar membrane. phosphatidylinositol 4-kinase (1-18:0, 2-16:1), vacuolar membrane (EC 2.7.1.67), encoded by A0A0A8LCX4_9SACH.
- ATP + 1-phosphatidyl-1D-myo-inositol (1-18:1, 2-16:1) -> H+ + ADP + 1-phosphatidyl-1D-myo-inositol 4-phosphate (1-18:1, 2-16:1) in the vacuolar membrane. phosphatidylinositol 4-kinase (1-18:1, 2-16:1), vacuolar membrane (EC 2.7.1.67), encoded by A0A0A8LCX4_9SACH.
- ATP + 1-phosphatidyl-1D-myo-inositol (1-16:0, 2-18:1) -> H+ + ADP + 1-phosphatidyl-1D-myo-inositol 4-phosphate (1-16:0, 2-18:1) in the vacuolar membrane. phosphatidylinositol 4-kinase (1-16:0, 2-18:1), vacuolar membrane (EC 2.7.1.67), encoded by A0A0A8LCX4_9SACH.
- ATP + 1-phosphatidyl-1D-myo-inositol (1-16:1, 2-18:1) -> H+ + ADP + 1-phosphatidyl-1D-myo-inositol 4-phosphate (1-16:1, 2-18:1) in the vacuolar membrane. phosphatidylinositol 4-kinase (1-16:1, 2-18:1), vacuolar membrane (EC 2.7.1.67), encoded by A0A0A8LCX4_9SACH.
- ATP + 1-phosphatidyl-1D-myo-inositol (1-18:0, 2-18:1) -> H+ + ADP + 1-phosphatidyl-1D-myo-inositol 4-phosphate (1-18:0, 2-18:1) in the vacuolar membrane. phosphatidylinositol 4-kinase (1-18:0, 2-18:1), vacuolar membrane (EC 2.7.1.67), encoded by A0A0A8LCX4_9SACH.
- ATP + 1-phosphatidyl-1D-myo-inositol (1-18:1, 2-18:1) -> H+ + ADP + 1-phosphatidyl-1D-myo-inositol 4-phosphate (1-18:1, 2-18:1) in the vacuolar membrane. phosphatidylinositol 4-kinase (1-18:1, 2-18:1), vacuolar membrane (EC 2.7.1.67), encoded by A0A0A8LCX4_9SACH.
- ATP + 1-phosphatidyl-1D-myo-inositol (1-16:0, 2-16:1) -> ADP + H+ + 1-phosphatidyl-1D-myo-inositol 4-phosphate (1-16:0, 2-16:1) in the nucleus. phosphatidylinositol 4-kinase (1-16:0, 2-16:1), nucleus (EC 2.7.1.67), encoded by A0A0A8L181_9SACH.
- ATP + 1-phosphatidyl-1D-myo-inositol 4-phosphate (1-16:0, 2-16:1) -> ADP + H+ + 1-phosphatidyl-1D-myo-inositol 4,5-bisphosphate (1-16:0, 2-16:1) in the nucleus. PI 4-P 5-kinase (1-16:0, 2-16:1), nucleus (EC 2.7.1.68), encoded by A0A0A8L5N0_9SACH.
- H2O [nucleus] + 1-phosphatidyl-1D-myo-inositol 4,5-bisphosphate (1-16:0, 2-16:1) [nucleus] + 3.2023e-07 prot_A0A0A8L594 [cytoplasm] -> 1D-myo-inositol 1,4,5-trisphosphate [nucleus] + H+ [nucleus] + diglyceride (1-16:0, 2-16:1) [nucleus]. PI 4,5-P2 phospholipase C (1-16:0, 2-16:1), nucleus (No1), encoded by A0A0A8L594_9SACH.
- 1D-myo-inositol 1,4,5-trisphosphate [nucleus] + ATP [nucleus] + H+ [nucleus] + 7.8468e-07 prot_A0A0A8L701 [cytoplasm] -> 1D-myo-inositol 1,4,5,6-tetrakisphosphate [nucleus] + ADP [nucleus]. inositol-1,4,5-triphosphate 6-kinase, nucleus (No1), encoded by A0A0A8L701_9SACH.
- 1D-myo-inositol 1,4,5,6-tetrakisphosphate [nucleus] + ATP [nucleus] + H+ [nucleus] + 7.8468e-07 prot_A0A0A8L701 [cytoplasm] -> ADP [nucleus] + myo-inositol 1,3,4,5,6-pentakisphosphate [nucleus]. inositol-1,4,5,6- tetrakisphosphate 3-kinase, nucleus (No1), encoded by A0A0A8L701_9SACH.
- ATP + H+ + myo-inositol 1,3,4,5,6-pentakisphosphate -> ADP + myo-inositol hexakisphosphate in the nucleus. inositol-1,3,4,5,6-pentakisphosphate 2-kinase (EC 2.7.1.158), encoded by A0A0A8L311_9SACH.
- 1D-myo-inositol 1,4,5-trisphosphate [nucleus] + ATP [nucleus] + H+ [nucleus] + 7.8468e-07 prot_A0A0A8L701 [cytoplasm] -> 1D-myo-inositol 1,3,4,5-tetrakisphosphate [nucleus] + ADP [nucleus]. inositol-1,4,5-trisphosphate 3-kinase, nucleus (No1), encoded by A0A0A8L701_9SACH.
- 1D-myo-inositol 1,3,4,5-tetrakisphosphate [nucleus] + ATP [nucleus] + H+ [nucleus] + 7.8468e-07 prot_A0A0A8L701 [cytoplasm] -> ADP [nucleus] + myo-inositol 1,3,4,5,6-pentakisphosphate [nucleus]. inositol-1,3,4,5-triphosphate 6-kinase, nucleus (No1), encoded by A0A0A8L701_9SACH.
- ATP + 1-phosphatidyl-1D-myo-inositol (1-16:1, 2-16:1) -> ADP + H+ + 1-phosphatidyl-1D-myo-inositol 4-phosphate (1-16:1, 2-16:1) in the nucleus. phosphatidylinositol 4-kinase (1-16:1, 2-16:1), nucleus (EC 2.7.1.67), encoded by A0A0A8L181_9SACH.
- ATP + 1-phosphatidyl-1D-myo-inositol 4-phosphate (1-16:1, 2-16:1) -> ADP + H+ + 1-phosphatidyl-1D-myo-inositol 4,5-bisphosphate (1-16:1, 2-16:1) in the nucleus. PI 4-P 5-kinase (1-16:1, 2-16:1), nucleus (EC 2.7.1.68), encoded by A0A0A8L5N0_9SACH.
- H2O [nucleus] + 1-phosphatidyl-1D-myo-inositol 4,5-bisphosphate (1-16:1, 2-16:1) [nucleus] + 3.2023e-07 prot_A0A0A8L594 [cytoplasm] -> 1D-myo-inositol 1,4,5-trisphosphate [nucleus] + H+ [nucleus] + diglyceride (1-16:1, 2-16:1) [nucleus]. PI 4,5-P2 phospholipase C (1-16:1, 2-16:1), nucleus (No1), encoded by A0A0A8L594_9SACH.
- ATP + 1-phosphatidyl-1D-myo-inositol (1-18:0, 2-16:1) -> ADP + H+ + 1-phosphatidyl-1D-myo-inositol 4-phosphate (1-18:0, 2-16:1) in the nucleus. phosphatidylinositol 4-kinase (1-18:0, 2-16:1), nucleus (EC 2.7.1.67), encoded by A0A0A8L181_9SACH.
- ATP + 1-phosphatidyl-1D-myo-inositol 4-phosphate (1-18:0, 2-16:1) -> ADP + H+ + 1-phosphatidyl-1D-myo-inositol 4,5-bisphosphate (1-18:0, 2-16:1) in the nucleus. PI 4-P 5-kinase (1-18:0, 2-16:1), nucleus (EC 2.7.1.68), encoded by A0A0A8L5N0_9SACH.
- H2O [nucleus] + 1-phosphatidyl-1D-myo-inositol 4,5-bisphosphate (1-18:0, 2-16:1) [nucleus] + 3.2023e-07 prot_A0A0A8L594 [cytoplasm] -> 1D-myo-inositol 1,4,5-trisphosphate [nucleus] + H+ [nucleus] + diglyceride (1-18:0, 2-16:1) [nucleus]. PI 4,5-P2 phospholipase C (1-18:0, 2-16:1), nucleus (No1), encoded by A0A0A8L594_9SACH.
- ATP + 1-phosphatidyl-1D-myo-inositol (1-18:1, 2-16:1) -> ADP + H+ + 1-phosphatidyl-1D-myo-inositol 4-phosphate (1-18:1, 2-16:1) in the nucleus. phosphatidylinositol 4-kinase (1-18:1, 2-16:1), nucleus (EC 2.7.1.67), encoded by A0A0A8L181_9SACH.
- ATP + 1-phosphatidyl-1D-myo-inositol 4-phosphate (1-18:1, 2-16:1) -> ADP + H+ + 1-phosphatidyl-1D-myo-inositol 4,5-bisphosphate (1-18:1, 2-16:1) in the nucleus. PI 4-P 5-kinase (1-18:1, 2-16:1), nucleus (EC 2.7.1.68), encoded by A0A0A8L5N0_9SACH.
- H2O [nucleus] + 1-phosphatidyl-1D-myo-inositol 4,5-bisphosphate (1-18:1, 2-16:1) [nucleus] + 3.2023e-07 prot_A0A0A8L594 [cytoplasm] -> 1D-myo-inositol 1,4,5-trisphosphate [nucleus] + H+ [nucleus] + diglyceride (1-18:1, 2-16:1) [nucleus]. PI 4,5-P2 phospholipase C (1-18:1, 2-16:1), nucleus (No1), encoded by A0A0A8L594_9SACH.
- ATP + 1-phosphatidyl-1D-myo-inositol (1-16:0, 2-18:1) -> ADP + H+ + 1-phosphatidyl-1D-myo-inositol 4-phosphate (1-16:0, 2-18:1) in the nucleus. phosphatidylinositol 4-kinase (1-16:0, 2-18:1), nucleus (EC 2.7.1.67), encoded by A0A0A8L181_9SACH.
- ATP + 1-phosphatidyl-1D-myo-inositol 4-phosphate (1-16:0, 2-18:1) -> ADP + H+ + 1-phosphatidyl-1D-myo-inositol 4,5-bisphosphate (1-16:0, 2-18:1) in the nucleus. PI 4-P 5-kinase (1-16:0, 2-18:1), nucleus (EC 2.7.1.68), encoded by A0A0A8L5N0_9SACH.
- H2O [nucleus] + 1-phosphatidyl-1D-myo-inositol 4,5-bisphosphate (1-16:0, 2-18:1) [nucleus] + 3.2023e-07 prot_A0A0A8L594 [cytoplasm] -> 1D-myo-inositol 1,4,5-trisphosphate [nucleus] + H+ [nucleus] + diglyceride (1-16:0, 2-18:1) [nucleus]. PI 4,5-P2 phospholipase C (1-16:0, 2-18:1), nucleus (No1), encoded by A0A0A8L594_9SACH.
- ATP + 1-phosphatidyl-1D-myo-inositol (1-16:1, 2-18:1) -> ADP + H+ + 1-phosphatidyl-1D-myo-inositol 4-phosphate (1-16:1, 2-18:1) in the nucleus. phosphatidylinositol 4-kinase (1-16:1, 2-18:1), nucleus (EC 2.7.1.67), encoded by A0A0A8L181_9SACH.
- ATP + 1-phosphatidyl-1D-myo-inositol 4-phosphate (1-16:1, 2-18:1) -> ADP + H+ + 1-phosphatidyl-1D-myo-inositol 4,5-bisphosphate (1-16:1, 2-18:1) in the nucleus. PI 4-P 5-kinase (1-16:1, 2-18:1), nucleus (EC 2.7.1.68), encoded by A0A0A8L5N0_9SACH.
- H2O [nucleus] + 1-phosphatidyl-1D-myo-inositol 4,5-bisphosphate (1-16:1, 2-18:1) [nucleus] + 3.2023e-07 prot_A0A0A8L594 [cytoplasm] -> 1D-myo-inositol 1,4,5-trisphosphate [nucleus] + H+ [nucleus] + diglyceride (1-16:1, 2-18:1) [nucleus]. PI 4,5-P2 phospholipase C (1-16:1, 2-18:1), nucleus (No1), encoded by A0A0A8L594_9SACH.
- ATP + 1-phosphatidyl-1D-myo-inositol (1-18:0, 2-18:1) -> ADP + H+ + 1-phosphatidyl-1D-myo-inositol 4-phosphate (1-18:0, 2-18:1) in the nucleus. phosphatidylinositol 4-kinase (1-18:0, 2-18:1), nucleus (EC 2.7.1.67), encoded by A0A0A8L181_9SACH.
- ATP + 1-phosphatidyl-1D-myo-inositol 4-phosphate (1-18:0, 2-18:1) -> ADP + H+ + 1-phosphatidyl-1D-myo-inositol 4,5-bisphosphate (1-18:0, 2-18:1) in the nucleus. PI 4-P 5-kinase (1-18:0, 2-18:1), nucleus (EC 2.7.1.68), encoded by A0A0A8L5N0_9SACH.
- H2O [nucleus] + 1-phosphatidyl-1D-myo-inositol 4,5-bisphosphate (1-18:0, 2-18:1) [nucleus] + 3.2023e-07 prot_A0A0A8L594 [cytoplasm] -> 1D-myo-inositol 1,4,5-trisphosphate [nucleus] + H+ [nucleus] + diglyceride (1-18:0, 2-18:1) [nucleus]. PI 4,5-P2 phospholipase C (1-18:0, 2-18:1), nucleus (No1), encoded by A0A0A8L594_9SACH.
- ATP + 1-phosphatidyl-1D-myo-inositol (1-18:1, 2-18:1) -> ADP + H+ + 1-phosphatidyl-1D-myo-inositol 4-phosphate (1-18:1, 2-18:1) in the nucleus. phosphatidylinositol 4-kinase (1-18:1, 2-18:1), nucleus (EC 2.7.1.67), encoded by A0A0A8L181_9SACH.
- ATP + 1-phosphatidyl-1D-myo-inositol 4-phosphate (1-18:1, 2-18:1) -> ADP + H+ + 1-phosphatidyl-1D-myo-inositol 4,5-bisphosphate (1-18:1, 2-18:1) in the nucleus. PI 4-P 5-kinase (1-18:1, 2-18:1), nucleus (EC 2.7.1.68), encoded by A0A0A8L5N0_9SACH.
- H2O [nucleus] + 1-phosphatidyl-1D-myo-inositol 4,5-bisphosphate (1-18:1, 2-18:1) [nucleus] + 3.2023e-07 prot_A0A0A8L594 [cytoplasm] -> 1D-myo-inositol 1,4,5-trisphosphate [nucleus] + H+ [nucleus] + diglyceride (1-18:1, 2-18:1) [nucleus]. PI 4,5-P2 phospholipase C (1-18:1, 2-18:1), nucleus (No1), encoded by A0A0A8L594_9SACH.
- ATP + 1-phosphatidyl-1D-myo-inositol 3-phosphate (1-16:0, 2-16:1) -> H+ + ADP + 1-phosphatidyl-1D-myo-inositol 3,5-bisphosphate (1-16:0, 2-16:1) in the vacuolar membrane. PI 3-P 5-kinase (1-16:0, 2-16:1), vacuolar membrane (EC 2.7.1.150), encoded by A0A0A8L422_9SACH.
- ATP + 1-phosphatidyl-1D-myo-inositol 3-phosphate (1-16:1, 2-16:1) -> H+ + ADP + 1-phosphatidyl-1D-myo-inositol 3,5-bisphosphate (1-16:1, 2-16:1) in the vacuolar membrane. PI 3-P 5-kinase (1-16:1, 2-16:1), vacuolar membrane (EC 2.7.1.150), encoded by A0A0A8L422_9SACH.
- ATP + 1-phosphatidyl-1D-myo-inositol 3-phosphate (1-18:0, 2-16:1) -> H+ + ADP + 1-phosphatidyl-1D-myo-inositol 3,5-bisphosphate (1-18:0, 2-16:1) in the vacuolar membrane. PI 3-P 5-kinase (1-18:0, 2-16:1), vacuolar membrane (EC 2.7.1.150), encoded by A0A0A8L422_9SACH.
- ATP + 1-phosphatidyl-1D-myo-inositol 3-phosphate (1-18:1, 2-16:1) -> H+ + ADP + 1-phosphatidyl-1D-myo-inositol 3,5-bisphosphate (1-18:1, 2-16:1) in the vacuolar membrane. PI 3-P 5-kinase (1-18:1, 2-16:1), vacuolar membrane (EC 2.7.1.150), encoded by A0A0A8L422_9SACH.
- ATP + 1-phosphatidyl-1D-myo-inositol 3-phosphate (1-16:0, 2-18:1) -> H+ + ADP + 1-phosphatidyl-1D-myo-inositol 3,5-bisphosphate (1-16:0, 2-18:1) in the vacuolar membrane. PI 3-P 5-kinase (1-16:0, 2-18:1), vacuolar membrane (EC 2.7.1.150), encoded by A0A0A8L422_9SACH.
- ATP + 1-phosphatidyl-1D-myo-inositol 3-phosphate (1-16:1, 2-18:1) -> H+ + ADP + 1-phosphatidyl-1D-myo-inositol 3,5-bisphosphate (1-16:1, 2-18:1) in the vacuolar membrane. PI 3-P 5-kinase (1-16:1, 2-18:1), vacuolar membrane (EC 2.7.1.150), encoded by A0A0A8L422_9SACH.
- ATP + 1-phosphatidyl-1D-myo-inositol 3-phosphate (1-18:0, 2-18:1) -> H+ + ADP + 1-phosphatidyl-1D-myo-inositol 3,5-bisphosphate (1-18:0, 2-18:1) in the vacuolar membrane. PI 3-P 5-kinase (1-18:0, 2-18:1), vacuolar membrane (EC 2.7.1.150), encoded by A0A0A8L422_9SACH.
- ATP + 1-phosphatidyl-1D-myo-inositol 3-phosphate (1-18:1, 2-18:1) -> H+ + ADP + 1-phosphatidyl-1D-myo-inositol 3,5-bisphosphate (1-18:1, 2-18:1) in the vacuolar membrane. PI 3-P 5-kinase (1-18:1, 2-18:1), vacuolar membrane (EC 2.7.1.150), encoded by A0A0A8L422_9SACH.
- H2O + 1-phosphatidyl-1D-myo-inositol 3-phosphate (1-16:0, 2-16:1) -> phosphate + 1-phosphatidyl-1D-myo-inositol (1-16:0, 2-16:1) in the endoplasmic reticulum membrane. PI 3-P phosphatase (1-16:0, 2-16:1), ER membrane (EC 3.1.3.-), encoded by A0A0A8LAP6_9SACH.
- H2O + 1-phosphatidyl-1D-myo-inositol 3-phosphate (1-16:1, 2-16:1) -> phosphate + 1-phosphatidyl-1D-myo-inositol (1-16:1, 2-16:1) in the endoplasmic reticulum membrane. PI 3-P phosphatase (1-16:1, 2-16:1), ER membrane (EC 3.1.3.-), encoded by A0A0A8LAP6_9SACH.
- H2O + 1-phosphatidyl-1D-myo-inositol 3-phosphate (1-18:0, 2-16:1) -> phosphate + 1-phosphatidyl-1D-myo-inositol (1-18:0, 2-16:1) in the endoplasmic reticulum membrane. PI 3-P phosphatase (1-18:0, 2-16:1), ER membrane (EC 3.1.3.-), encoded by A0A0A8LAP6_9SACH.
- H2O + 1-phosphatidyl-1D-myo-inositol 3-phosphate (1-18:1, 2-16:1) -> phosphate + 1-phosphatidyl-1D-myo-inositol (1-18:1, 2-16:1) in the endoplasmic reticulum membrane. PI 3-P phosphatase (1-18:1, 2-16:1), ER membrane (EC 3.1.3.-), encoded by A0A0A8LAP6_9SACH.
- H2O + 1-phosphatidyl-1D-myo-inositol 3-phosphate (1-16:0, 2-18:1) -> phosphate + 1-phosphatidyl-1D-myo-inositol (1-16:0, 2-18:1) in the endoplasmic reticulum membrane. PI 3-P phosphatase (1-16:0, 2-18:1), ER membrane (EC 3.1.3.-), encoded by A0A0A8LAP6_9SACH.
- H2O + 1-phosphatidyl-1D-myo-inositol 3-phosphate (1-16:1, 2-18:1) -> phosphate + 1-phosphatidyl-1D-myo-inositol (1-16:1, 2-18:1) in the endoplasmic reticulum membrane. PI 3-P phosphatase (1-16:1, 2-18:1), ER membrane (EC 3.1.3.-), encoded by A0A0A8LAP6_9SACH.
- H2O + 1-phosphatidyl-1D-myo-inositol 3-phosphate (1-18:0, 2-18:1) -> phosphate + 1-phosphatidyl-1D-myo-inositol (1-18:0, 2-18:1) in the endoplasmic reticulum membrane. PI 3-P phosphatase (1-18:0, 2-18:1), ER membrane (EC 3.1.3.-), encoded by A0A0A8LAP6_9SACH.
- H2O + 1-phosphatidyl-1D-myo-inositol 3-phosphate (1-18:1, 2-18:1) -> phosphate + 1-phosphatidyl-1D-myo-inositol (1-18:1, 2-18:1) in the endoplasmic reticulum membrane. PI 3-P phosphatase (1-18:1, 2-18:1), ER membrane (EC 3.1.3.-), encoded by A0A0A8LAP6_9SACH.
- H2O + 1-phosphatidyl-1D-myo-inositol 3-phosphate (1-16:0, 2-16:1) -> phosphate + 1-phosphatidyl-1D-myo-inositol (1-16:0, 2-16:1) in the Golgi membrane. PI 3-P phosphatase (1-16:0, 2-16:1), Golgi membrane (EC 3.1.3.-), encoded by A0A0A8LAP6_9SACH.
- 1-phosphatidyl-1D-myo-inositol (1-16:0, 2-16:1) + ATP -> H+ + ADP + 1-phosphatidyl-1D-myo-inositol 4-phosphate (1-16:0, 2-16:1) in the Golgi membrane. phosphatidylinositol 4-kinase (1-16:0, 2-16:1), Golgi membrane (EC 2.7.1.67), encoded by A0A0A8L5R6_9SACH and A0A0A8L181_9SACH.
- H2O + 1-phosphatidyl-1D-myo-inositol 4-phosphate (1-16:0, 2-16:1) -> phosphate + 1-phosphatidyl-1D-myo-inositol (1-16:0, 2-16:1) in the Golgi membrane. PI 4-P phosphatase (1-16:0, 2-16:1), Golgi membrane (EC 3.1.3.-), encoded by A0A0A8LAP6_9SACH.
- H2O + 1-phosphatidyl-1D-myo-inositol 3-phosphate (1-16:1, 2-16:1) -> phosphate + 1-phosphatidyl-1D-myo-inositol (1-16:1, 2-16:1) in the Golgi membrane. PI 3-P phosphatase (1-16:1, 2-16:1), Golgi membrane (EC 3.1.3.-), encoded by A0A0A8LAP6_9SACH.
- ATP + 1-phosphatidyl-1D-myo-inositol (1-16:1, 2-16:1) -> H+ + ADP + 1-phosphatidyl-1D-myo-inositol 4-phosphate (1-16:1, 2-16:1) in the Golgi membrane. phosphatidylinositol 4-kinase (1-16:1, 2-16:1), Golgi membrane (EC 2.7.1.67), encoded by A0A0A8L5R6_9SACH and A0A0A8L181_9SACH.
- H2O + 1-phosphatidyl-1D-myo-inositol 4-phosphate (1-16:1, 2-16:1) -> phosphate + 1-phosphatidyl-1D-myo-inositol (1-16:1, 2-16:1) in the Golgi membrane. PI 4-P phosphatase (1-16:1, 2-16:1), Golgi membrane (EC 3.1.3.-), encoded by A0A0A8LAP6_9SACH.
- H2O + 1-phosphatidyl-1D-myo-inositol 3-phosphate (1-18:0, 2-16:1) -> phosphate + 1-phosphatidyl-1D-myo-inositol (1-18:0, 2-16:1) in the Golgi membrane. PI 3-P phosphatase (1-18:0, 2-16:1), Golgi membrane (EC 3.1.3.-), encoded by A0A0A8LAP6_9SACH.
- ATP + 1-phosphatidyl-1D-myo-inositol (1-18:0, 2-16:1) -> H+ + ADP + 1-phosphatidyl-1D-myo-inositol 4-phosphate (1-18:0, 2-16:1) in the Golgi membrane. phosphatidylinositol 4-kinase (1-18:0, 2-16:1), Golgi membrane (EC 2.7.1.67), encoded by A0A0A8L5R6_9SACH and A0A0A8L181_9SACH.
- H2O + 1-phosphatidyl-1D-myo-inositol 4-phosphate (1-18:0, 2-16:1) -> phosphate + 1-phosphatidyl-1D-myo-inositol (1-18:0, 2-16:1) in the Golgi membrane. PI 4-P phosphatase (1-18:0, 2-16:1), Golgi membrane (EC 3.1.3.-), encoded by A0A0A8LAP6_9SACH.
- H2O + 1-phosphatidyl-1D-myo-inositol 3-phosphate (1-18:1, 2-16:1) -> phosphate + 1-phosphatidyl-1D-myo-inositol (1-18:1, 2-16:1) in the Golgi membrane. PI 3-P phosphatase (1-18:1, 2-16:1), Golgi membrane (EC 3.1.3.-), encoded by A0A0A8LAP6_9SACH.
- ATP + 1-phosphatidyl-1D-myo-inositol (1-18:1, 2-16:1) -> H+ + ADP + 1-phosphatidyl-1D-myo-inositol 4-phosphate (1-18:1, 2-16:1) in the Golgi membrane. phosphatidylinositol 4-kinase (1-18:1, 2-16:1), Golgi membrane (EC 2.7.1.67), encoded by A0A0A8L5R6_9SACH and A0A0A8L181_9SACH.
- H2O + 1-phosphatidyl-1D-myo-inositol 4-phosphate (1-18:1, 2-16:1) -> phosphate + 1-phosphatidyl-1D-myo-inositol (1-18:1, 2-16:1) in the Golgi membrane. PI 4-P phosphatase (1-18:1, 2-16:1), Golgi membrane (EC 3.1.3.-), encoded by A0A0A8LAP6_9SACH.
- H2O + 1-phosphatidyl-1D-myo-inositol 3-phosphate (1-16:0, 2-18:1) -> phosphate + 1-phosphatidyl-1D-myo-inositol (1-16:0, 2-18:1) in the Golgi membrane. PI 3-P phosphatase (1-16:0, 2-18:1), Golgi membrane (EC 3.1.3.-), encoded by A0A0A8LAP6_9SACH.
- ATP + 1-phosphatidyl-1D-myo-inositol (1-16:0, 2-18:1) -> H+ + ADP + 1-phosphatidyl-1D-myo-inositol 4-phosphate (1-16:0, 2-18:1) in the Golgi membrane. phosphatidylinositol 4-kinase (1-16:0, 2-18:1), Golgi membrane (EC 2.7.1.67), encoded by A0A0A8L5R6_9SACH and A0A0A8L181_9SACH.
- H2O + 1-phosphatidyl-1D-myo-inositol 4-phosphate (1-16:0, 2-18:1) -> phosphate + 1-phosphatidyl-1D-myo-inositol (1-16:0, 2-18:1) in the Golgi membrane. PI 4-P phosphatase (1-16:0, 2-18:1), Golgi membrane (EC 3.1.3.-), encoded by A0A0A8LAP6_9SACH.
- H2O + 1-phosphatidyl-1D-myo-inositol 3-phosphate (1-16:1, 2-18:1) -> phosphate + 1-phosphatidyl-1D-myo-inositol (1-16:1, 2-18:1) in the Golgi membrane. PI 3-P phosphatase (1-16:1, 2-18:1), Golgi membrane (EC 3.1.3.-), encoded by A0A0A8LAP6_9SACH.
- ATP + 1-phosphatidyl-1D-myo-inositol (1-16:1, 2-18:1) -> H+ + ADP + 1-phosphatidyl-1D-myo-inositol 4-phosphate (1-16:1, 2-18:1) in the Golgi membrane. phosphatidylinositol 4-kinase (1-16:1, 2-18:1), Golgi membrane (EC 2.7.1.67), encoded by A0A0A8L5R6_9SACH and A0A0A8L181_9SACH.
- H2O + 1-phosphatidyl-1D-myo-inositol 4-phosphate (1-16:1, 2-18:1) -> phosphate + 1-phosphatidyl-1D-myo-inositol (1-16:1, 2-18:1) in the Golgi membrane. PI 4-P phosphatase (1-16:1, 2-18:1), Golgi membrane (EC 3.1.3.-), encoded by A0A0A8LAP6_9SACH.
- H2O + 1-phosphatidyl-1D-myo-inositol 3-phosphate (1-18:0, 2-18:1) -> phosphate + 1-phosphatidyl-1D-myo-inositol (1-18:0, 2-18:1) in the Golgi membrane. PI 3-P phosphatase (1-18:0, 2-18:1), Golgi membrane (EC 3.1.3.-), encoded by A0A0A8LAP6_9SACH.
- ATP + 1-phosphatidyl-1D-myo-inositol (1-18:0, 2-18:1) -> H+ + ADP + 1-phosphatidyl-1D-myo-inositol 4-phosphate (1-18:0, 2-18:1) in the Golgi membrane. phosphatidylinositol 4-kinase (1-18:0, 2-18:1), Golgi membrane (EC 2.7.1.67), encoded by A0A0A8L5R6_9SACH and A0A0A8L181_9SACH.
- H2O + 1-phosphatidyl-1D-myo-inositol 4-phosphate (1-18:0, 2-18:1) -> phosphate + 1-phosphatidyl-1D-myo-inositol (1-18:0, 2-18:1) in the Golgi membrane. PI 4-P phosphatase (1-18:0, 2-18:1), Golgi membrane (EC 3.1.3.-), encoded by A0A0A8LAP6_9SACH.
- H2O + 1-phosphatidyl-1D-myo-inositol 3-phosphate (1-18:1, 2-18:1) -> phosphate + 1-phosphatidyl-1D-myo-inositol (1-18:1, 2-18:1) in the Golgi membrane. PI 3-P phosphatase (1-18:1, 2-18:1), Golgi membrane (EC 3.1.3.-), encoded by A0A0A8LAP6_9SACH.
- ATP + 1-phosphatidyl-1D-myo-inositol (1-18:1, 2-18:1) -> H+ + ADP + 1-phosphatidyl-1D-myo-inositol 4-phosphate (1-18:1, 2-18:1) in the Golgi membrane. phosphatidylinositol 4-kinase (1-18:1, 2-18:1), Golgi membrane (EC 2.7.1.67), encoded by A0A0A8L5R6_9SACH and A0A0A8L181_9SACH.
- H2O + 1-phosphatidyl-1D-myo-inositol 4-phosphate (1-18:1, 2-18:1) -> phosphate + 1-phosphatidyl-1D-myo-inositol (1-18:1, 2-18:1) in the Golgi membrane. PI 4-P phosphatase (1-18:1, 2-18:1), Golgi membrane (EC 3.1.3.-), encoded by A0A0A8LAP6_9SACH.
- H2O + 1-phosphatidyl-1D-myo-inositol 4-phosphate (1-16:0, 2-16:1) -> phosphate + 1-phosphatidyl-1D-myo-inositol (1-16:0, 2-16:1) in the endoplasmic reticulum membrane. PI 4-P phosphatase (1-16:0, 2-16:1), ER membrane (EC 3.1.3.-), encoded by A0A0A8LAP6_9SACH.
- H2O + 1-phosphatidyl-1D-myo-inositol 4-phosphate (1-16:1, 2-16:1) -> phosphate + 1-phosphatidyl-1D-myo-inositol (1-16:1, 2-16:1) in the endoplasmic reticulum membrane. PI 4-P phosphatase (1-16:1, 2-16:1), ER membrane (EC 3.1.3.-), encoded by A0A0A8LAP6_9SACH.
- H2O + 1-phosphatidyl-1D-myo-inositol 4-phosphate (1-18:0, 2-16:1) -> phosphate + 1-phosphatidyl-1D-myo-inositol (1-18:0, 2-16:1) in the endoplasmic reticulum membrane. PI 4-P phosphatase (1-18:0, 2-16:1), ER membrane (EC 3.1.3.-), encoded by A0A0A8LAP6_9SACH.
- H2O + 1-phosphatidyl-1D-myo-inositol 4-phosphate (1-18:1, 2-16:1) -> phosphate + 1-phosphatidyl-1D-myo-inositol (1-18:1, 2-16:1) in the endoplasmic reticulum membrane. PI 4-P phosphatase (1-18:1, 2-16:1), ER membrane (EC 3.1.3.-), encoded by A0A0A8LAP6_9SACH.
- H2O + 1-phosphatidyl-1D-myo-inositol 4-phosphate (1-16:0, 2-18:1) -> phosphate + 1-phosphatidyl-1D-myo-inositol (1-16:0, 2-18:1) in the endoplasmic reticulum membrane. PI 4-P phosphatase (1-16:0, 2-18:1), ER membrane (EC 3.1.3.-), encoded by A0A0A8LAP6_9SACH.
- H2O + 1-phosphatidyl-1D-myo-inositol 4-phosphate (1-16:1, 2-18:1) -> phosphate + 1-phosphatidyl-1D-myo-inositol (1-16:1, 2-18:1) in the endoplasmic reticulum membrane. PI 4-P phosphatase (1-16:1, 2-18:1), ER membrane (EC 3.1.3.-), encoded by A0A0A8LAP6_9SACH.
- H2O + 1-phosphatidyl-1D-myo-inositol 4-phosphate (1-18:0, 2-18:1) -> phosphate + 1-phosphatidyl-1D-myo-inositol (1-18:0, 2-18:1) in the endoplasmic reticulum membrane. PI 4-P phosphatase (1-18:0, 2-18:1), ER membrane (EC 3.1.3.-), encoded by A0A0A8LAP6_9SACH.
- H2O + 1-phosphatidyl-1D-myo-inositol 4-phosphate (1-18:1, 2-18:1) -> phosphate + 1-phosphatidyl-1D-myo-inositol (1-18:1, 2-18:1) in the endoplasmic reticulum membrane. PI 4-P phosphatase (1-18:1, 2-18:1), ER membrane (EC 3.1.3.-), encoded by A0A0A8LAP6_9SACH.
- H2O + 1-phosphatidyl-1D-myo-inositol 3,5-bisphosphate (1-16:0, 2-16:1) -> 1-phosphatidyl-1D-myo-inositol 3-phosphate (1-16:0, 2-16:1) + phosphate in the cell envelope. PI 3,5-P2 phosphatase (1-16:0, 2-16:1), cell envelope (EC 3.1.3.-, 3.1.3.36), encoded by A0A0A8LDK9_9SACH or A0A0A8L6Y7_9SACH.
- H2O + 1-phosphatidyl-1D-myo-inositol 3-phosphate (1-16:0, 2-16:1) -> 1-phosphatidyl-1D-myo-inositol (1-16:0, 2-16:1) + phosphate in the cell envelope. PI 3-P phosphatase (1-16:0, 2-16:1), cell envelope (EC 3.1.3.-, 3.1.3.36), encoded by A0A0A8LDK9_9SACH or A0A0A8L6Y7_9SACH.
- ATP + 1-phosphatidyl-1D-myo-inositol (1-16:0, 2-16:1) -> H+ + ADP + 1-phosphatidyl-1D-myo-inositol 4-phosphate (1-16:0, 2-16:1) in the cell envelope. phosphatidylinositol 4-kinase (1-16:0, 2-16:1), cell envelope (EC 2.7.1.67), encoded by A0A0A8LCX4_9SACH or A0A0A8L2S1_9SACH.
- ATP + 1-phosphatidyl-1D-myo-inositol 4-phosphate (1-16:0, 2-16:1) -> H+ + ADP + 1-phosphatidyl-1D-myo-inositol 4,5-bisphosphate (1-16:0, 2-16:1) in the cell envelope. PI 4-P 5-kinase (1-16:0, 2-16:1), cell envelope (EC 2.7.1.68), encoded by A0A0A8L5N0_9SACH.
- 1-phosphatidyl-1D-myo-inositol 4,5-bisphosphate (1-16:0, 2-16:1) + H2O -> 1-phosphatidyl-1D-myo-inositol 4-phosphate (1-16:0, 2-16:1) + phosphate in the cell envelope. PI 4,5-P2 phosphatase (1-16:0, 2-16:1), cell envelope (EC 3.1.3.-, 3.1.3.36), encoded by A0A0A8LDK9_9SACH or A0A0A8L6Y7_9SACH.
- 1-phosphatidyl-1D-myo-inositol 4-phosphate (1-16:0, 2-16:1) + H2O -> 1-phosphatidyl-1D-myo-inositol (1-16:0, 2-16:1) + phosphate in the cell envelope. PI 4-P phosphatase (1-16:0, 2-16:1), cell envelope (EC 3.1.3.-, 3.1.3.36), encoded by A0A0A8LDK9_9SACH or A0A0A8L6Y7_9SACH.
- H2O + 1-phosphatidyl-1D-myo-inositol 3,5-bisphosphate (1-16:1, 2-16:1) -> phosphate + 1-phosphatidyl-1D-myo-inositol 3-phosphate (1-16:1, 2-16:1) in the cell envelope. PI 3,5-P2 phosphatase (1-16:1, 2-16:1), cell envelope (EC 3.1.3.-, 3.1.3.36), encoded by A0A0A8LDK9_9SACH or A0A0A8L6Y7_9SACH.
- H2O + 1-phosphatidyl-1D-myo-inositol 3-phosphate (1-16:1, 2-16:1) -> 1-phosphatidyl-1D-myo-inositol (1-16:1, 2-16:1) + phosphate in the cell envelope. PI 3-P phosphatase (1-16:1, 2-16:1), cell envelope (EC 3.1.3.-, 3.1.3.36), encoded by A0A0A8LDK9_9SACH or A0A0A8L6Y7_9SACH.
- ATP + 1-phosphatidyl-1D-myo-inositol (1-16:1, 2-16:1) -> H+ + ADP + 1-phosphatidyl-1D-myo-inositol 4-phosphate (1-16:1, 2-16:1) in the cell envelope. phosphatidylinositol 4-kinase (1-16:1, 2-16:1), cell envelope (EC 2.7.1.67), encoded by A0A0A8LCX4_9SACH or A0A0A8L2S1_9SACH.
- ATP + 1-phosphatidyl-1D-myo-inositol 4-phosphate (1-16:1, 2-16:1) -> H+ + ADP + 1-phosphatidyl-1D-myo-inositol 4,5-bisphosphate (1-16:1, 2-16:1) in the cell envelope. PI 4-P 5-kinase (1-16:1, 2-16:1), cell envelope (EC 2.7.1.68), encoded by A0A0A8L5N0_9SACH.
- 1-phosphatidyl-1D-myo-inositol 4,5-bisphosphate (1-16:1, 2-16:1) + H2O -> 1-phosphatidyl-1D-myo-inositol 4-phosphate (1-16:1, 2-16:1) + phosphate in the cell envelope. PI 4,5-P2 phosphatase (1-16:1, 2-16:1), cell envelope (EC 3.1.3.-, 3.1.3.36), encoded by A0A0A8LDK9_9SACH or A0A0A8L6Y7_9SACH.